# Caprolactam degradation - Pectobacterium atrosepticum SCRI1043
KEGG pathway eca00930
Organism: Pectobacterium atrosepticum SCRI1043 (Prokaryotes > Bacteria > Enterobacteria > Pectobacterium)
Derived from the reference map by orthology, which does not show that the pathway is active here.
Class: Metabolism > Xenobiotics biodegradation and metabolism

Reactions
epsilon-Caprolactone => 6-Hydroxyhexanoic acid. epsilon-Caprolactone + H2O <=> 6-Hydroxyhexanoic acid (R03751, EC 3.1.1.83). Catalysed by epsilon-lactone hydrolase: ECA1592.
5-Carboxy-2-pentenoyl-CoA => (3S)-3-Hydroxyadipyl-CoA. 5-Carboxy-2-pentenoyl-CoA + H2O <=> (3S)-3-Hydroxyadipyl-CoA (R06942, EC 4.2.1.17). Catalysed by 3-hydroxyacyl-CoA dehydrogenase / enoyl-CoA hydratase / 3-hydroxybutyryl-CoA epimerase: ECA3078; 3-hydroxyacyl-CoA dehydrogenase / enoyl-CoA hydratase / 3-hydroxybutyryl-CoA epimerase / enoyl-CoA isomerase: fadB (ECA0208).
(3S)-3-Hydroxyadipyl-CoA => 3-Oxoadipyl-CoA. (3S)-3-Hydroxyadipyl-CoA + NAD+ <=> 3-Oxoadipyl-CoA + NADH + H+ (R06941, EC 1.1.1.35). Catalysed by 3-hydroxyacyl-CoA dehydrogenase / enoyl-CoA hydratase / 3-hydroxybutyryl-CoA epimerase: ECA3078; 3-hydroxyacyl-CoA dehydrogenase / enoyl-CoA hydratase / 3-hydroxybutyryl-CoA epimerase / enoyl-CoA isomerase: fadB.
